Glycolysis / Gluconeogenesis in Lactobacillus sp. HMSC068B07
Subsystem of Lactobacillus sp. HMSC068B07 (Tjmoutinho/Lactobacillus), a genome-scale metabolic model of Lactobacillus sp. HMSC068B07. It holds 23 reactions and 35 genes.
The model file names no subsystems; reactions are grouped by the subsystem or pathway that their identifiers have in BiGG, VMH, KEGG or MetaCyc, so a group may be only a fragment of its pathway.

1. ATP:oxaloacetate carboxy-lyase (transphosphorylating;phosphoenolpyruvate-forming) (rxn00247_c), EC 4.1.1.49
   ATP + Oxaloacetate → ADP + CO2 + Phosphoenolpyruvate  (cytosol)
   Genes: 1715120_._3_._peg_._1939

2. ITP:oxaloacetate carboxy-lyase (adding ITP; phosphoenolpyruvate-forming) (rxn00519_c), EC 4.1.1.32
   Oxaloacetate + ITP ⇌ CO2 + Phosphoenolpyruvate + IDP  (cytosol)
   Genes: 1715120_._3_._peg_._721

3. ATP:pyruvate 2-O-phosphotransferase (rxn00148_c), EC 2.7.1.40
   ATP + Pyruvate ⇌ ADP + Phosphoenolpyruvate + H+  (cytosol)
   Genes: 1715120_._3_._peg_._1328

4. 2-phospho-D-glycerate hydro-lyase (phosphoenolpyruvate-forming) (rxn00459_c), EC 4.2.1.11
   2-Phospho-D-glycerate ⇌ H2O + Phosphoenolpyruvate  (cytosol)
   Genes: 1715120_._3_._peg_._2843

5. Salicin 6-phosphate glucohydrolase (rxn03482_c), EC 3.2.1.86
   H2O + Salicin-6P → beta-D-Glucose 6-phosphate + Saligenin  (cytosol)
   Genes: (1715120_._3_._peg_._1416 or 1715120_._3_._peg_._2140 or 1715120_._3_._peg_._2314 or 1715120_._3_._peg_._380 or 1715120_._3_._peg_._887) or (1715120_._3_._peg_._1416 or 1715120_._3_._peg_._2140 or 1715120_._3_._peg_._2314 or 1715120_._3_._peg_._380 or 1715120_._3_._peg_._887)

6. beta-D-Glucose 6-phosphate ketol-isomerase (rxn02380_c), EC 5.3.1.9
   beta-D-Glucose 6-phosphate ⇌ D-fructose-6-phosphate  (cytosol)
   Genes: 1715120_._3_._peg_._1641 or 1715120_._3_._peg_._3017

7. ATP:beta-D-glucose 6-phosphotransferase (rxn01169_c), EC 2.7.1.1, 2.7.1.2
   ATP + beta-D-Glucose ⇌ ADP + H+ + beta-D-Glucose 6-phosphate  (cytosol)
   Genes: 1715120_._3_._peg_._690

8. alpha-D-Glucose 6-phosphate ketol-isomerase (rxn01977_c), EC 5.1.3.15, 5.3.1.9
   D-glucose-6-phosphate ⇌ beta-D-Glucose 6-phosphate  (cytosol)
   Genes: 1715120_._3_._peg_._1641 or 1715120_._3_._peg_._3017

9. D-Glyceraldehyde-3-phosphate:NAD+ oxidoreductase(phosphorylating) (rxn00781_c), EC 1.2.1.12, 1.2.1.59
   NAD + Phosphate + Glyceraldehyde3-phosphate ⇌ NADH + H+ + 1,3-Bisphospho-D-glycerate  (cytosol)
   Genes: 1715120_._3_._peg_._2840

10. ATP:3-phospho-D-glycerate 1-phosphotransferase (rxn01100_c), EC 2.7.2.3
   ATP + 3-Phosphoglycerate ⇌ ADP + 1,3-Bisphospho-D-glycerate  (cytosol)
   Genes: 1715120_._3_._peg_._2841

11. 3-phospho-D-glycerate 1,2-phosphomutase (rxn01216_c), EC 5.4.2.1, 5.4.2.4
   H+ + 1,3-Bisphospho-D-glycerate ⇌ DPG  (cytosol)
   Genes: 1715120_._3_._peg_._2826

12. GTP:oxaloacetate carboxy-lyase (adding GTP;phosphoenolpyruvate-forming) (rxn00305_c), EC 4.1.1.32
   Oxaloacetate + GTP → CO2 + GDP + Phosphoenolpyruvate  (cytosol)
   Genes: 1715120_._3_._peg_._721

13. (S)-Lactate:NAD+ oxidoreductase (rxn00499_c), EC 1.1.1.27
   NAD + L-Lactate ⇌ NADH + Pyruvate + H+  (cytosol)
   Genes: (1715120_._3_._peg_._1077 or 1715120_._3_._peg_._3021 or 1715120_._3_._peg_._656 or 1715120_._3_._peg_._946) or (1715120_._3_._peg_._1077 or 1715120_._3_._peg_._3021 or 1715120_._3_._peg_._656 or 1715120_._3_._peg_._946)

14. pyruvate:thiamin diphosphate acetaldehydetransferase (decarboxylating) (rxn00011_c), EC 1.2.4.1, 2.2.1.6, 4.1.1.1
   Pyruvate + TPP + H+ → CO2 + 2-Hydroxyethyl-ThPP  (cytosol)
   Genes: 1715120_._3_._peg_._832 or (1715120_._3_._peg_._1073 and 1715120_._3_._peg_._1074)

15. 2-(alpha-Hydroxyethyl)thiamine diphosphate:lipoamide (rxn02342_c), EC 1.2.4.1
   Lipoamide + 2-Hydroxyethyl-ThPP ⇌ TPP + S-Acetyldihydrolipoamide  (cytosol)
   Genes: 1715120_._3_._peg_._1073 and 1715120_._3_._peg_._1074

16. acetyl-CoA:enzyme N6-(dihydrolipoyl)lysine S-acetyltransferase (rxn01871_c), EC 2.3.1.12
   Acetyl-CoA + Dihydrolipoamide ⇌ CoA + S-Acetyldihydrolipoamide  (cytosol)
   Genes: 1715120_._3_._peg_._1075

17. D-glyceraldehyde-3-phosphate aldose-ketose-isomerase (rxn00747_c), EC 5.3.1.1
   Glyceraldehyde3-phosphate ⇌ Glycerone-phosphate  (cytosol)
   Genes: 1715120_._3_._peg_._2421 or 1715120_._3_._peg_._2842

18. D-Glucose-1-phosphate:D-glucose-1-phosphate 6-phosphotransferase (rxn00705_c), EC 2.7.1.41
   2 H+ + 2 Glucose-1-phosphate ⇌ D-Glucose + alpha-D-glucose-1,6-biphosphate  (cytosol)
   Genes: 1715120_._3_._peg_._1557 or 1715120_._3_._peg_._564

19. D-glucose 1-epimerase (rxn01171_c), EC 5.1.3.3
   D-Glucose ⇌ beta-D-Glucose  (cytosol)
   Genes: 1715120_._3_._peg_._1970 or 1715120_._3_._peg_._2609

20. Arbutin 6-phosphate glucohydrolase (rxn03481_c), EC 3.2.1.86
   H2O + Arbutin-6P → Quinol + beta-D-Glucose 6-phosphate  (cytosol)
   Genes: (1715120_._3_._peg_._1416 or 1715120_._3_._peg_._2140 or 1715120_._3_._peg_._2314 or 1715120_._3_._peg_._380 or 1715120_._3_._peg_._887) or (1715120_._3_._peg_._1416 or 1715120_._3_._peg_._2140 or 1715120_._3_._peg_._2314 or 1715120_._3_._peg_._380 or 1715120_._3_._peg_._887)

21. 2-Phospho-D-glycerate 2,3-phosphomutase (rxn01106_c), EC 5.4.2.1, 5.4.2.11, 5.4.2.12
   2-Phospho-D-glycerate ⇌ 3-Phosphoglycerate  (cytosol)
   Genes: 1715120_._3_._peg_._1159 or 1715120_._3_._peg_._1468

22. Ethanol:NAD+ oxidoreductase (rxn00543_c), EC 1.1.1.1, 1.1.1.71
   NAD + Ethanol ⇌ NADH + H+ + Acetaldehyde  (cytosol)
   Genes: (1715120_._3_._peg_._2121 or 1715120_._3_._peg_._2714) or (1715120_._3_._peg_._2121 or 1715120_._3_._peg_._2714)

23. alpha-D-Glucose 1-phosphate 1,6-phosphomutase (rxn00704_c), EC 5.4.2.2, 5.4.2.5
   Glucose-1-phosphate ⇌ D-glucose-6-phosphate  (cytosol)
   Genes: 1715120_._3_._peg_._2853 or 1715120_._3_._peg_._587